AGORA2 Brevibacillus brevis NBRC 100599: Beta-alanine metabolism
Organism: Brevibacillus brevis NBRC 100599
4 reactions and 13 genes.

- 4-Aminobutanal + H2O + NAD+ => 4-Aminobutanoate + 2 H+ + NADH in the cytosol. Aminobutyraldehyde Dehydrogenase (EC 1.2.1.-, 1.2.1.19, 1.2.1.3), encoded by (g.1051.peg.5056 or g.1051.peg.2317 or g.1051.peg.3538 or g.1051.peg.3927 or g.1051.peg.4944 or g.1051.peg.4097 or g.1051.peg.5066 or g.1051.peg.1909 or g.1051.peg.5671 or g.1051.peg.2096) or g.1051.peg.2494.
- 4-Aminobutanal + H2O + NADP+ <=> 4-Aminobutanoate + 2 H+ + NADPH in the cytosol. 4-Aminobutyraldehyde:nad[c]+ oxidoreductase (EC 1.2.1.3), encoded by g.1051.peg.4944 or g.1051.peg.5066 or g.1051.peg.4097 or g.1051.peg.5671 or g.1051.peg.1909 or g.1051.peg.2096 or g.1051.peg.3538 or g.1051.peg.2317 or g.1051.peg.5056 or g.1051.peg.3927.
- L-aspartate + H+ => beta-alanine + CO2 in the cytosol. Aspartate 1-Decarboxylase (EC 4.1.1.11, 4.1.1.15), encoded by 358681.3.2489.peg or 358681.3.3069.peg.
- beta-Aminopropion aldehyde + H2O + NAD+ => beta-alanine + 2 H+ + NADH in the cytosol. Beta-Aminopropion Aldehyde:NAD+ Oxidoreductase, encoded by g.1051.peg.2317 or g.1051.peg.5056 or g.1051.peg.3538 or g.1051.peg.3927 or g.1051.peg.4944 or g.1051.peg.5066 or g.1051.peg.4097 or g.1051.peg.1909 or g.1051.peg.5671 or g.1051.peg.2096.

Genes: g.1051.peg.5056, g.1051.peg.2317, g.1051.peg.3538, g.1051.peg.3927, g.1051.peg.4944, g.1051.peg.4097, g.1051.peg.5066, g.1051.peg.1909, g.1051.peg.5671, g.1051.peg.2096, g.1051.peg.2494, 358681.3.2489.peg, 358681.3.3069.peg